One subsystem of output_pathwaytools_ec042 (PaulineGHG/aucomana), a genome-scale metabolic model of an organism or community that the file does not name: 22 reactions and 7 genes.

1. putative acyl-CoA synthetase
   laurate + CoA + ATP → lauroyl-CoA + diphosphate + AMP  (cytosol)
   Genes: (EC042_1970) or (EC042_2790)

2. acetoacetyl-[acyl-carrier protein] reductase
   an acetoacetyl-[acp] + NADPH + H+ → a (3R)-3-hydroxybutanoyl-[acp] + NADP+  (cytosol)
   Genes: EC042_1163

3. putative acyl-CoA synthetase
   palmitate + CoA + ATP → palmitoyl-CoA + diphosphate + AMP  (cytosol)
   Genes: (EC042_1970) or (EC042_2790)

4. crotonyl-[acp] reductase
   a (2E)-but-2-enoyl-[acp] + NADH + H+ → a butanoyl-[acp] + NAD+  (cytosol)
   Genes: EC042_1414

5. 3-oxo-hexanoyl-[acyl-carrier protein] synthase
   a butanoyl-[acp] + a malonyl-[acp] + H+ → a 3-oxohexanoyl-[acp] + CO2 + a soluble [acyl-carrier protein]  (cytosol)
   Genes: (EC042_2564) or (EC042_1161) or (EC042_1165)

6. 3-hydroxyhexanoyl-[acyl-carrier protein] reductase
   a 3-oxohexanoyl-[acp] + NADPH + H+ → a (3R)-3-hydroxyhexanoyl-[acp] + NADP+  (cytosol)
   Genes: EC042_1163

7. trans hex-2-enoyl-[acp]-reductase
   a (2E)-hex-2-enoyl-[acp] + NADH + H+ → a hexanoyl-[acp] + NAD+  (cytosol)
   Genes: EC042_1414

8. 3-oxo-octanoyl-[acyl-carrier protein] synthase
   a hexanoyl-[acp] + a malonyl-[acp] + H+ → a 3-oxooctanoyl-[acp] + CO2 + a soluble [acyl-carrier protein]  (cytosol)
   Genes: (EC042_2564) or (EC042_1161) or (EC042_1165)

9. 3-oxo-octanoyl-[acyl-carrier protein] reductase
   a 3-oxooctanoyl-[acp] + H+ + NADPH → NADP+ + a (3R)-3-hydroxyoctanoyl-[acp]  (cytosol)
   Genes: EC042_1163

10. trans oct-2-enoyl-[acp] reductase
   a (2E)-oct-2-enoyl-[acp] + NADH + H+ → an octanoyl-[acp] + NAD+  (cytosol)
   Genes: EC042_1414

11. 3-oxo-decanoyl-[acyl-carrier protein] synthase
   an octanoyl-[acp] + a malonyl-[acp] + H+ → a 3-oxodecanoyl-[acp] + CO2 + a soluble [acyl-carrier protein]  (cytosol)
   Genes: (EC042_2564) or (EC042_1161) or (EC042_1165)

12. 3-oxo-decanoyl-[acyl-carrier protein] reductase
   a 3-oxodecanoyl-[acp] + NADPH + H+ → a (3R)-3-hydroxydecanoyl-[acp] + NADP+  (cytosol)
   Genes: EC042_1163

13. trans-Δ2-decenoyl-[acp]-reductase
   a (2E)-dec-2-enoyl-[acp] + NADH + H+ → a decanoyl-[acyl-carrier protein] + NAD+  (cytosol)
   Genes: EC042_1414

14. 3-oxo-dodecanoyl-[acyl-carrier protein] synthase
   a decanoyl-[acyl-carrier protein] + a malonyl-[acp] + H+ → a 3-oxododecanoyl-[acp] + CO2 + a soluble [acyl-carrier protein]  (cytosol)
   Genes: (EC042_2564) or (EC042_1161) or (EC042_1165)

15. 3-oxo-dodecanoyl-[acyl-carrier protein] reductase
   a 3-oxododecanoyl-[acp] + NADPH + H+ → a (3R)-3-hydroxydodecanoyl-[acp] + NADP+  (cytosol)
   Genes: EC042_1163

16. trans dodec-2-enoyl-[acp] reductase
   a (2E)-dodec-2-enoyl-[acp] + NADH + H+ → a dodecanoyl-[acp] + NAD+  (cytosol)
   Genes: EC042_1414

17. 3-oxoacyl-[acyl-carrier-protein] synthase III
   a dodecanoyl-[acp] + a malonyl-[acp] + H+ → a 3-oxotetradecanoyl-[acp] + CO2 + a soluble [acyl-carrier protein]  (cytosol)
   Genes: (EC042_2564) or (EC042_1161) or (EC042_1165)

18. 3-oxo-meristoyl-[acyl-carrier protein] reductase
   H+ + a 3-oxotetradecanoyl-[acp] + NADPH → a (3R)-3-hydroxytetradecanoyl-[acp] + NADP+  (cytosol)
   Genes: EC042_1163

19. trans tetradec-2-enoyl-[acp] reductase
   a (2E)-tetradec-2-enoyl-[acp] + NADH + H+ → a myristoyl-[acp] + NAD+  (cytosol)
   Genes: EC042_1414

20. 3-oxo-palmitoyl-[acyl-carrier protein] synthase
   a myristoyl-[acp] + a malonyl-[acp] + H+ → a 3-oxohexadecanoyl-[acp] + CO2 + a soluble [acyl-carrier protein]  (cytosol)
   Genes: (EC042_2564) or (EC042_1161) or (EC042_1165)

21. 3-oxo-palmitoyl-[acyl-carrier protein] reductase
   NADPH + a 3-oxohexadecanoyl-[acp] + H+ → a (3R)-3-hydroxyhexadecanoyl-[acp] + NADP+  (cytosol)
   Genes: EC042_1163

22. trans hexadecenoyl-[acp] reductase
   a (2E)-hexadec-2-enoyl-[acp] + NADH + H+ → a palmitoyl-[acp] + NAD+  (cytosol)
   Genes: EC042_1414

Genes: EC042_1970, EC042_2790, EC042_1163, EC042_2564, EC042_1161, EC042_1165, EC042_1414

Subsystem: palmitate biosynthesis II (type II fatty acid synthase)